Metabolic pathways - Pseudomonas fortuita (part 6 of 10)
KEGG pathway pfou01100
Organism: Pseudomonas fortuita (Prokaryotes > Bacteria > other Gammaproteobacteria > Pseudomonas)
Genes are placed on KEGG's reference pathway by orthology. The organism may not use every step.

Glycogen degradation, glycogen => glucose-6P (module M00855, partly present)
Step 1: Starch <=> D-Glucose 1-phosphate. Starch + Orthophosphate <=> Amylose + D-Glucose 1-phosphate (R02111, EC 2.4.1.1). Catalysed by glycogen phosphorylase: OZ911_26870; 4-alpha-glucanotransferase: malQ (OZ911_19340).
Step 2: D-Glucose 1-phosphate <=> D-Glucose 6-phosphate (R08639, EC 5.4.2.2). Catalysed by phosphoglucomutase: pgm; phosphomannomutase / phosphoglucomutase: OZ911_06475.

GDP-DDmanHep biosynthesis, sedoheptulose-7P => GDP-DDmanHep (module M01028, partly present)
Step 1: Sedoheptulose 7-phosphate <=> D-glycero-alpha-D-manno-Heptose 7-phosphate (R09769, EC 5.3.1.28). Catalysed by D-sedoheptulose 7-phosphate isomerase: OZ911_23755.
Step 2: D-glycero-alpha-D-manno-Heptose 7-phosphate <=> D-glycero-alpha-D-manno-Heptose 1,7-bisphosphate. Reaction R09770. No gene is listed for this step.
Step 3: D-glycero-alpha-D-manno-Heptose 1,7-bisphosphate <=> D-glycero-alpha-D-manno-Heptose 1-phosphate. D-glycero-alpha-D-manno-Heptose 1,7-bisphosphate + H2O <=> D-glycero-alpha-D-manno-Heptose 1-phosphate + Orthophosphate (R09771, EC 3.1.3.83). Catalysed by D-glycero-D-manno-heptose 1,7-bisphosphate phosphatase: gmhB.
Step 4: D-glycero-alpha-D-manno-Heptose 1-phosphate <=> GDP-D-glycero-alpha-D-manno-heptose. Reaction R09772. No gene is listed for this step.

Dimethylsulfoniopropionate (DMSP) degradation, demethylation pathway, DMSP => methanethiol (module M00990, partly present)
Step 1: S,S-Dimethyl-beta-propiothetin <=> 3-(Methylthio)propanoate. Reaction R10333. No gene is listed for this step.
Step 2: 3-(Methylthio)propanoate <=> 3-(Methylthio)propanoyl-CoA. ATP + 3-(Methylthio)propanoate + CoA <=> AMP + Diphosphate + 3-(Methylthio)propanoyl-CoA (R10820, EC 6.2.1.44). Catalysed by 3-(methylthio)propionyl---CoA ligase: OZ911_15930.
Step 3: 3-(Methylthio)propanoyl-CoA <=> 3-(Methylthio)acryloyl-CoA. 3-(Methylthio)propanoyl-CoA + Acceptor <=> 3-(Methylthio)acryloyl-CoA + Reduced acceptor (R11130, EC 1.3.99.41). Catalysed by 3-(methylsulfanyl)propanoyl-CoA dehydrogenase: OZ911_01965, OZ911_01975, OZ911_09455, OZ911_15935.
Step 4: 3-(Methylthio)acryloyl-CoA <=> Methanethiol + Acetaldehyde. Reaction R10936. No gene is listed for this step.

Zeaxanthin biosynthesis, lycopene => beta-carotene => zeaxanthin (module M01045, partly present)
Step 1: Lycopene <=> gamma-Carotene. Reaction R05341. No gene is listed for this step.
Step 2: gamma-Carotene <=> beta-Carotene. Reaction R03824. No gene is listed for this step.
Step 3: beta-Carotene => beta-Cryptoxanthin. beta-Carotene + 2 Reduced ferredoxin + H+ + Oxygen <=> beta-Cryptoxanthin + 2 Oxidized ferredoxin + H2O (R07558, EC 1.14.15.24). Catalysed by beta-carotene 3-hydroxylase: OZ911_14710.
Step 4: beta-Cryptoxanthin => Zeaxanthin. beta-Cryptoxanthin + 2 Reduced ferredoxin + H+ + Oxygen <=> Zeaxanthin + 2 Oxidized ferredoxin + H2O (R07559, EC 1.14.15.24). Catalysed by beta-carotene 3-hydroxylase: OZ911_14710.

Further reactions
  3-Oxopropanoate <=> 3-Hydroxypropanoate. 3-Hydroxypropanoate + NADP+ <=> 3-Oxopropanoate + NADPH + H+ (R09289, EC 1.1.1.-). Catalysed by 3-hydroxy acid dehydrogenase / malonic semialdehyde reductase: OZ911_02665, OZ911_25980.
  3-Hydroxypropionyl-CoA <=> Propenoyl-CoA. 3-Hydroxypropionyl-CoA <=> Propenoyl-CoA + H2O (R03045, EC 4.2.1.17). Catalysed by enoyl-CoA hydratase: OZ911_09295, OZ911_14130, paaF; 3-hydroxyacyl-CoA dehydrogenase / enoyl-CoA hydratase / 3-hydroxybutyryl-CoA epimerase / enoyl-CoA isomerase: fadB.
  2-Hydroxy-2,4-pentadienoate <=> 4-Hydroxy-2-oxopentanoate. 2-Hydroxy-2,4-pentadienoate + H2O <=> 4-Hydroxy-2-oxopentanoate (R02601, EC 4.2.1.80). Catalysed by 2-oxopent-4-enoate/cis-2-oxohex-4-enoate hydratase: OZ911_14080.
  4-Hydroxy-2-oxopentanoate <=> Pyruvate + Acetaldehyde. Acetaldehyde + Pyruvate <=> 4-Hydroxy-2-oxopentanoate (R00750, EC 4.1.3.39). Catalysed by 4-hydroxy 2-oxovalerate aldolase: OZ911_06570; 4-hydroxy-2-oxovalerate/4-hydroxy-2-oxohexanoate aldolase: dmpG (OZ911_14070).
  Acetaldehyde <=> Acetyl-CoA. Acetaldehyde + CoA + NAD+ <=> Acetyl-CoA + NADH + H+ (R00228, EC 1.2.1.10). Catalysed by acetaldehyde/propanal dehydrogenase: OZ911_14075.
  2-Hydroxy-cis-hex-2,4-dienoate <=> 4-Hydroxy-2-oxohexanoic acid. 2-Hydroxy-cis-hex-2,4-dienoate + H2O <=> 4-Hydroxy-2-oxohexanoic acid (R05864, EC 4.2.1.132). Catalysed by 2-oxopent-4-enoate/cis-2-oxohex-4-enoate hydratase: OZ911_14080.
  4-Hydroxy-2-oxohexanoic acid <=> Pyruvate + Propanal. Propanal + Pyruvate <=> 4-Hydroxy-2-oxohexanoic acid (R05298, EC 4.1.3.43). Catalysed by 4-hydroxy-2-oxovalerate/4-hydroxy-2-oxohexanoate aldolase: dmpG.
  Propanal <=> Propanoyl-CoA. Propanal + NAD+ + CoA <=> Propanoyl-CoA + NADH + H+ (R09097, EC 1.2.1.87). Catalysed by acetaldehyde/propanal dehydrogenase: OZ911_14075.
  3-Oxo-OPC8-CoA <=> OPC6-CoA. OPC6-CoA + Acetyl-CoA <=> CoA + 3-Oxo-OPC8-CoA (R07891, EC 2.3.1.16). Catalysed by acetyl-CoA acyltransferase: fadA, OZ911_09445, OZ911_14285, OZ911_14305.
  3-Oxo-OPC6-CoA <=> OPC4-CoA. OPC4-CoA + Acetyl-CoA <=> CoA + 3-Oxo-OPC6-CoA (R07895, EC 2.3.1.16). Catalysed by acetyl-CoA acyltransferase: fadA, OZ911_09445, OZ911_14285, OZ911_14305.
  3-Oxo-OPC4-CoA <=> (+)-7-Isojasmonic acid CoA. (+)-7-Isojasmonic acid CoA + Acetyl-CoA <=> CoA + 3-Oxo-OPC4-CoA (R07899, EC 2.3.1.16). Catalysed by acetyl-CoA acyltransferase: fadA, OZ911_09445, OZ911_14285, OZ911_14305.
  (R)-3-Hydroxybutanoyl-CoA <=> Crotonoyl-CoA. (R)-3-Hydroxybutanoyl-CoA <=> Crotonoyl-CoA + H2O (R03027, EC 4.2.1.55). Catalysed by 3-hydroxybutyryl-CoA dehydratase: OZ911_21530.
  2-Oxoglutarate <=> L-Glutamate. L-Glutamate + NADP+ + H2O <=> 2-Oxoglutarate + Ammonia + NADPH + H+ (R00248, EC 1.4.1.13, 1.4.1.4). Catalysed by glutamate dehydrogenase (NADP+): gdhA (OZ911_03525); glutamate synthase (NADPH) large chain: gltB (OZ911_27025); glutamate synthase (NADPH) small chain: OZ911_27020.
  D-Erythrose 4-phosphate + Glycerone phosphate <=> Sedoheptulose 1,7-bisphosphate. Sedoheptulose 1,7-bisphosphate <=> Glycerone phosphate + D-Erythrose 4-phosphate (R01829, EC 4.1.2.13). Catalysed by fructose-bisphosphate aldolase, class II: fba.
  5'-Methylthioadenosine <=> 5-Methylthio-D-ribose. 5'-Methylthioadenosine + H2O <=> Adenine + 5-Methylthio-D-ribose (R01401, EC 3.2.2.9). Catalysed by adenosylhomocysteine nucleosidase: OZ911_14660.
  5'-Methylthioadenosine <=> S-Methyl-5-thio-D-ribose 1-phosphate. 5'-Methylthioadenosine + Orthophosphate <=> Adenine + S-Methyl-5-thio-D-ribose 1-phosphate (R01402, EC 2.4.2.28). Catalysed by purine-nucleoside/S-methyl-5'-thioadenosine phosphorylase / adenosine deaminase: pgeF.
  S-Methyl-5-thio-D-ribose 1-phosphate <=> S-Methyl-5-thio-D-ribulose 1-phosphate (R04420, EC 5.3.1.23). Catalysed by methylthioribose-1-phosphate isomerase: mtnA (OZ911_06415).
  1,2-Dihydroxy-5-(methylthio)pent-1-en-3-one <=> 4-Methylthio-2-oxobutanoic acid. 1,2-Dihydroxy-5-(methylthio)pent-1-en-3-one + Oxygen <=> 4-Methylthio-2-oxobutanoic acid + Formate (R07364, EC 1.13.11.54). Catalysed by 1,2-dihydroxy-3-keto-5-methylthiopentene dioxygenase: OZ911_06750.
  4-Methylthio-2-oxobutanoic acid <=> L-Methionine. 4-Methylthio-2-oxobutanoic acid + L-Glutamate <=> L-Methionine + 2-Oxoglutarate (R07396, EC 2.6.1.57). Catalysed by aromatic-amino-acid transaminase: OZ911_07325, OZ911_16125.
  trans-Anhydromevalonate 5-phosphate <=> Isopentenyl phosphate. trans-Anhydromevalonate 5-phosphate <=> Isopentenyl phosphate + CO2 (R12895, EC 4.1.1.126). Catalysed by flavin prenyltransferase: ubiX.
  Phosphoenolpyruvate <=> Pyruvate. ATP + Pyruvate <=> ADP + Phosphoenolpyruvate (R00200, EC 2.7.1.40). Catalysed by pyruvate kinase: pyk (OZ911_16535), pyk (OZ911_20510), pyk (OZ911_23360).
  2-Phosphoglycolate <=> Glycolate. 2-Phosphoglycolate + H2O <=> Glycolate + Orthophosphate (R01334, EC 3.1.3.18). Catalysed by phosphoglycolate phosphatase: OZ911_00445, OZ911_02270, OZ911_07220, OZ911_20870.
  Glycolate + Oxygen <=> Glyoxylate + Hydrogen peroxide (R00475, EC 1.1.3.15). Catalysed by glycolate dehydrogenase FAD-linked subunit: glcD (OZ911_16545), glcD (OZ911_17265); glycolate dehydrogenase FAD-binding subunit: glcE (OZ911_16550), glcE (OZ911_17270); glycolate dehydrogenase iron-sulfur subunit: glcF (OZ911_16555), glcF (OZ911_17275).
  Hydroxypyruvate <=> D-Glycerate. D-Glycerate + NADP+ <=> Hydroxypyruvate + NADPH + H+ (R01392, EC 1.1.1.79, 1.1.1.81). Catalysed by glyoxylate/hydroxypyruvate/2-ketogluconate reductase: OZ911_24060.
  Uridine <=> alpha-D-Ribose 1-phosphate. Uridine + Orthophosphate <=> Uracil + alpha-D-Ribose 1-phosphate (R01876, EC 2.4.2.2). Catalysed by purine/pyrimidine-nucleoside phosphorylase: OZ911_20250.
  D-Ribulose 1-phosphate <=> Glycerone phosphate. D-Ribulose 1-phosphate <=> Glycerone phosphate + Glycolaldehyde (R12696, EC 4.1.2.17). Catalysed by L-fuculose-phosphate aldolase: OZ911_07670.
  Demethylmenaquinol <=> Menaquinol. Demethylmenaquinol + S-Adenosyl-L-methionine <=> Menaquinol + S-Adenosyl-L-homocysteine (R09736, EC 2.1.1.163). Catalysed by demethylmenaquinone methyltransferase / 2-methoxy-6-polyprenyl-1,4-benzoquinol methylase: ubiE.
  Coproporphyrin III <=> Fe-coproporphyrin III. Fe-coproporphyrin III + 2 H+ <=> Coproporphyrin III + Fe2+ (R11329, EC 4.99.1.9). Catalysed by protoporphyrin/coproporphyrin ferrochelatase: hemH.
  Oxaloacetate <=> L-Aspartate. L-Aspartate + 2-Oxoglutarate <=> Oxaloacetate + L-Glutamate (R00355, EC 2.6.1.1). Catalysed by aspartate aminotransferase: OZ911_17190.
  Pyruvate <=> L-Alanine. L-Alanine + 2-Oxoglutarate <=> Pyruvate + L-Glutamate (R00258, EC 2.6.1.2). Catalysed by alanine-synthesizing transaminase: OZ911_06935.
  N-Acetyl-L-citrulline <=> L-Citrulline. N-Acetyl-L-citrulline + H2O <=> Acetate + L-Citrulline (R09107, EC 3.5.1.16). Catalysed by acetylornithine deacetylase: argE.
  Anthraniloyl-CoA <=> 2-Methylquinolin-4-ol. Anthraniloyl-CoA + 2 Malonyl-CoA <=> 2-Methylquinolin-4-ol + 3 CO2 + 3 CoA (R12049, EC 2.3.1.-). Catalysed by acyl carrier protein: acpP (OZ911_07260).
  Indoleglycerol phosphate <=> Indole. Indoleglycerol phosphate <=> Indole + D-Glyceraldehyde 3-phosphate (R02340, EC 4.2.1.20). Catalysed by tryptophan synthase alpha chain: trpA; tryptophan synthase beta chain: trpB.
  Acetyl phosphate <=> Acetyl-CoA. Acetyl-CoA + Orthophosphate <=> CoA + Acetyl phosphate (R00230, EC 2.3.1.8). Catalysed by phosphate acetyltransferase: pta (OZ911_03980).
  Acetate <=> Acetyl-CoA. ATP + Acetate + CoA <=> AMP + Diphosphate + Acetyl-CoA (R00235, EC 6.2.1.1). Catalysed by acetyl-CoA synthetase: OZ911_09275, acs (OZ911_21200), acs (OZ911_24730).
  5,10-Methylenetetrahydrofolate <=> 5-Methyltetrahydrofolate. 5-Methyltetrahydrofolate + NAD+ <=> 5,10-Methylenetetrahydrofolate + NADH + H+ (R07168, EC 1.5.1.54). Catalysed by methylenetetrahydrofolate reductase (NADH): OZ911_24350, metF (OZ911_26540).
  L-4-Hydroxyphenylglycine + L-Arginine + L-Serine <=> Nocardicin G. 5 ATP + 3 L-4-Hydroxyphenylglycine + L-Arginine + L-Serine + H2O <=> 5 AMP + 5 Diphosphate + Nocardicin G + L-4-Hydroxyphenylglycyl-L-arginine (R10880). Catalysed by MbtH protein: OZ911_17525.
  D-Glyceraldehyde 3-phosphate <=> 3-Phospho-D-glycerate. D-Glyceraldehyde 3-phosphate + NADP+ + H2O <=> 3-Phospho-D-glycerate + NADPH + H+ (R01058, EC 1.2.1.9). Catalysed by glyceraldehyde-3-phosphate dehydrogenase (NADP+): OZ911_13445.
  5-Aminopentanal <=> 5-Aminopentanoate. 5-Aminopentanal + NAD+ + H2O <=> 5-Aminopentanoate + NADH + H+ (R12215, EC 1.2.1.19). Catalysed by aminobutyraldehyde dehydrogenase: OZ911_05330.
  Thiamin monophosphate <=> Thiamine. Thiamin monophosphate + H2O <=> Thiamine + Orthophosphate (R02135, EC 3.1.3.100). Catalysed by ribosome biogenesis GTPase / thiamine phosphate phosphatase: rsgA (OZ911_26170).
  L-Tryptophan <=> Tryptamine. L-Tryptophan <=> Tryptamine + CO2 (R00685, EC 4.1.1.105, 4.1.1.28). Catalysed by aromatic-L-amino-acid/L-tryptophan decarboxylase: OZ911_10430.
  2-trans,6-trans-Farnesal <=> Farnesoic acid. 2-trans,6-trans-Farnesal + NAD+ + H2O <=> Farnesoic acid + NADH + H+ (R08146, EC 1.2.1.3). Catalysed by aldehyde dehydrogenase (NAD+): OZ911_17030.
  L-Threonine <=> 2-Oxobutanoate. L-Threonine <=> 2-Oxobutanoate + Ammonia (R00996, EC 4.3.1.19). Catalysed by threonine dehydratase: OZ911_14785, ilvA; L-serine/L-threonine ammonia-lyase: OZ911_13345.
  S-Adenosyl-L-homocysteine <=> S-Ribosyl-L-homocysteine. S-Adenosyl-L-homocysteine + H2O <=> S-Ribosyl-L-homocysteine + Adenine (R00194, EC 3.2.2.9). Catalysed by adenosylhomocysteine nucleosidase: OZ911_14660.
  L-Cystathionine <=> L-Cysteine. L-Cystathionine + H2O <=> L-Cysteine + Ammonia + 2-Oxobutanoate (R01001, EC 4.4.1.1). Catalysed by cystathionine gamma-lyase: OZ911_21750.
  7,8-Dihydroneopterin 3'-triphosphate <=> 6-Pyruvoyltetrahydropterin. 7,8-Dihydroneopterin 3'-triphosphate <=> 6-Pyruvoyltetrahydropterin + Triphosphate (R04286, EC 4.2.3.12). Catalysed by 6-pyruvoyltetrahydropterin/6-carboxytetrahydropterin synthase: queD.
  L-Tyrosine <=> Tyramine. L-Tyrosine <=> Tyramine + CO2 (R00736, EC 4.1.1.28). Catalysed by aromatic-L-amino-acid/L-tryptophan decarboxylase: OZ911_10430.
  Ammonia <=> L-Glutamine. ATP + L-Glutamate + Ammonia <=> ADP + Orthophosphate + L-Glutamine (R00253, EC 6.3.1.2). Catalysed by glutamine synthetase: OZ911_09060, OZ911_15010, glnT (OZ911_16860), OZ911_21030, OZ911_21505, glnA (OZ911_26890), OZ911_27695, OZ911_27700, OZ911_28260.
  (2R)-3-Sulfolactate <=> 3-Sulfopyruvate. (2R)-3-Sulfolactate + NAD+ <=> 3-Sulfopyruvate + NADH + H+ (R07136, EC 1.1.1.37). Catalysed by malate dehydrogenase: OZ911_03465.
  L-Aspartate 4-semialdehyde <=> L-2,4-Diaminobutanoate. L-Glutamate + L-Aspartate 4-semialdehyde <=> 2-Oxoglutarate + L-2,4-Diaminobutanoate (R06977, EC 2.6.1.76). Catalysed by L-2,4-diaminobutyrate transaminase: OZ911_16650.
  Propanoyl-CoA <=> Propenoyl-CoA. Electron-transferring flavoprotein + Propanoyl-CoA <=> Reduced electron-transferring flavoprotein + Propenoyl-CoA (R04432, EC 1.3.8.1). Catalysed by butyryl-CoA dehydrogenase: OZ911_09290.
  3-Oxopropanoate <=> Acetyl-CoA. 3-Oxopropanoate + CoA + NAD+ <=> Acetyl-CoA + CO2 + NADH + H+ (R00705, EC 1.2.1.18, 1.2.1.27). Catalysed by malonate-semialdehyde dehydrogenase (acetylating) / methylmalonate-semialdehyde dehydrogenase: OZ911_03215, OZ911_24525.
  3-Oxopropanoate <=> Acetyl-CoA. 3-Oxopropanoate + CoA + NADP+ <=> Acetyl-CoA + CO2 + NADPH + H+ (R00706, EC 1.2.1.18). Catalysed by malonate-semialdehyde dehydrogenase (acetylating) / methylmalonate-semialdehyde dehydrogenase: OZ911_03215, OZ911_24525.
  Reduced FMN <=> FMN. Reduced FMN + NAD+ <=> FMN + NADH + H+ (R05705, EC 1.5.1.36). Catalysed by flavin-dependent trigonelline monooxygenase, reductase component: OZ911_16630.
  5-Carboxymethyl-2-hydroxymuconate <=> 5-Carboxy-2-oxohept-3-enedioate (R04379, EC 5.3.3.10). Catalysed by 5-carboxymethyl-2-hydroxymuconate isomerase: OZ911_18955.
  Acetoacetate <=> (R)-3-Hydroxybutanoate. (R)-3-Hydroxybutanoate + NAD+ <=> Acetoacetate + NADH + H+ (R01361, EC 1.1.1.30). Catalysed by 3-hydroxybutyrate dehydrogenase: hbdH (OZ911_15300).
  1-Dephospho-KDO2-lipid A <=> 1-PEtN-KDO2-lipid A. Phosphatidylethanolamine + 1-Dephospho-KDO2-lipid A <=> Diacylglycerol + 1-PEtN-KDO2-lipid A (R12202, EC 2.7.8.43). Catalysed by lipid A ethanolaminephosphotransferase: OZ911_00085, OZ911_21740.
  3-Aminopropanal <=> beta-Alanine. 3-Aminopropanal + NAD+ + H2O <=> beta-Alanine + NADH + H+ (R00904, EC 1.2.1.3). Catalysed by aldehyde dehydrogenase (NAD+): OZ911_17030.
  8-Amino-7-(carboxyamino)nonanoate <=> Dethiobiotin. 8-Amino-7-(carboxyamino)nonanoate + ATP <=> Dethiobiotin + ADP + Orthophosphate (R12934, EC 6.3.3.3). Catalysed by dethiobiotin synthetase: bioD.
  1D-myo-Inositol 3-phosphate <=> myo-Inositol. 1D-myo-Inositol 3-phosphate + H2O <=> myo-Inositol + Orthophosphate (R01187, EC 3.1.3.25). Catalysed by myo-inositol-1(or 4)-monophosphatase: suhB (OZ911_04305).
  5-Hydroxy-L-tryptophan <=> Serotonin. 5-Hydroxy-L-tryptophan <=> Serotonin + CO2 (R02701, EC 4.1.1.28). Catalysed by aromatic-L-amino-acid/L-tryptophan decarboxylase: OZ911_10430.
  3,4-Dihydroxy-L-phenylalanine <=> Dopamine. 3,4-Dihydroxy-L-phenylalanine <=> Dopamine + CO2 (R02080, EC 4.1.1.28). Catalysed by aromatic-L-amino-acid/L-tryptophan decarboxylase: OZ911_10430.
  (S)-Malate <=> Pyruvate + CO2. (S)-Malate + NADP+ <=> Pyruvate + CO2 + NADPH + H+ (R00216, EC 1.1.1.40). Catalysed by malate dehydrogenase (oxaloacetate-decarboxylating)(NADP+): OZ911_16575, OZ911_27075.
  sn-Glycerol 3-phosphate <=> 1-Acyl-sn-glycerol 3-phosphate. sn-Glycerol 3-phosphate + Acyl-CoA <=> 1-Acyl-sn-glycerol 3-phosphate + CoA (R00851, EC 2.3.1.15). Catalysed by glycerol-3-phosphate O-acyltransferase: plsB (OZ911_05515).
  1-Acyl-sn-glycerol 3-phosphate <=> Phosphatidate. Phosphatidate + CoA <=> 1-Acyl-sn-glycerol 3-phosphate + Acyl-CoA (R02241, EC 2.3.1.51). Catalysed by 1-acyl-sn-glycerol-3-phosphate acyltransferase: OZ911_00260, OZ911_06810.
  (S)-1-Pyrroline-5-carboxylate <=> L-Proline. L-Proline + NAD+ <=> (S)-1-Pyrroline-5-carboxylate + NADH + H+ (R01248, EC 1.5.1.2). Catalysed by pyrroline-5-carboxylate reductase: OZ911_17250, proC.
  N6-Hydroxy-L-lysine <=> N6-Acetyl-N6-hydroxy-L-lysine. Acetyl-CoA + N6-Hydroxy-L-lysine <=> CoA + N6-Acetyl-N6-hydroxy-L-lysine (R03168, EC 2.3.1.102). Catalysed by acetyl CoA:N6-hydroxylysine acetyl transferase: OZ911_20235.
  alpha-Carotene <=> Zeinoxanthin. alpha-Carotene + 2 Reduced ferredoxin + H+ + Oxygen <=> Zeinoxanthin + 2 Oxidized ferredoxin + H2O (R07530, EC 1.14.15.24). Catalysed by beta-carotene 3-hydroxylase: OZ911_14710.
  Canthaxanthin <=> Phoenicoxanthin. Canthaxanthin + 2 Reduced ferredoxin + H+ + Oxygen <=> Phoenicoxanthin + 2 Oxidized ferredoxin + H2O (R07568, EC 1.14.15.24). Catalysed by beta-carotene 3-hydroxylase: OZ911_14710.
  Phoenicoxanthin <=> Astaxanthin. Phoenicoxanthin + 2 Reduced ferredoxin + H+ + Oxygen <=> Astaxanthin + 2 Oxidized ferredoxin + H2O (R07572, EC 1.14.15.24). Catalysed by beta-carotene 3-hydroxylase: OZ911_14710.
  Prephenate <=> 3-(4-Hydroxyphenyl)pyruvate. Prephenate + NAD+ <=> 3-(4-Hydroxyphenyl)pyruvate + CO2 + NADH + H+ (R01728, EC 1.3.1.12). Catalysed by cyclohexadieny/prephenate dehydrogenase / 3-phosphoshikimate 1-carboxyvinyltransferase: OZ911_06435.
  4-Aminobutanoate <=> Succinate semialdehyde. 4-Aminobutanoate + 2-Oxoglutarate <=> Succinate semialdehyde + L-Glutamate (R01648, EC 2.6.1.19). Catalysed by 5-aminovalerate/4-aminobutyrate aminotransferase: gabT.
  Succinate semialdehyde <=> Succinate. Succinate semialdehyde + NAD+ + H2O <=> Succinate + NADH + H+ (R00713, EC 1.2.1.16, 1.2.1.24). Catalysed by succinate-semialdehyde dehydrogenase / glutarate-semialdehyde dehydrogenase: gabD, OZ911_16645, OZ911_17170; succinate-semialdehyde dehydrogenase: OZ911_14995.
  Succinate semialdehyde <=> Succinate. Succinate semialdehyde + NADP+ + H2O <=> Succinate + NADPH + H+ (R00714, EC 1.2.1.16, 1.2.1.79). Catalysed by succinate-semialdehyde dehydrogenase / glutarate-semialdehyde dehydrogenase: gabD, OZ911_16645, OZ911_17170; succinate-semialdehyde dehydrogenase: OZ911_14995.
  L-Ornithine <=> D-Ornithine (R00672, EC 5.1.1.10). Catalysed by amino-acid racemase: alr.
  L-Arogenate <=> L-Phenylalanine. L-Arogenate <=> L-Phenylalanine + H2O + CO2 (R00691, EC 4.2.1.51). Catalysed by chorismate mutase / prephenate dehydratase: pheA.
  L-Ornithine <=> Putrescine. L-Ornithine <=> Putrescine + CO2 (R00670, EC 4.1.1.17). Catalysed by ornithine decarboxylase: OZ911_04440.
  Nitrite <=> Ammonia. Ammonia + 3 NAD+ + 2 H2O <=> Nitrite + 3 NADH + 3 H+ (R00787, EC 1.7.1.15). Catalysed by nitrite reductase (NADH) large subunit: nirB (OZ911_06140); nitrite reductase (NADH) small subunit: nirD (OZ911_06145).
  Thiosulfate <=> Tetrathionate. 2 Thiosulfate + 2 Ferricytochrome c <=> Tetrathionate + 2 Ferrocytochrome c (R00029, EC 1.8.2.2). Catalysed by thiosulfate dehydrogenase: OZ911_18650.
  UDP-N-acetyl-alpha-D-glucosamine <=> UDP-N-acetyl-D-mannosamine (R00420, EC 5.1.3.14). Catalysed by UDP-N-acetylglucosamine 2-epimerase (non-hydrolysing): wecB (OZ911_06655).
  Hexadecanoic acid <=> Palmitoyl-CoA. ATP + Hexadecanoic acid + CoA <=> AMP + Palmitoyl-CoA + Diphosphate (R01280, EC 6.2.1.3). Catalysed by long-chain-fatty-acid---CoA ligase: fadD1 (OZ911_21515).
  Ubiquinone + NADH + H+ => Ubiquinol + NAD+. Ubiquinone + NADH + H+ + 4 H+ <=> Ubiquinol + NAD+ + 4 H+ (R11945, EC 7.1.1.2). Catalysed by NADH-quinone oxidoreductase subunit A: OZ911_19640; NADH-quinone oxidoreductase subunit B: OZ911_19645; NADH-quinone oxidoreductase subunit E: nuoE (OZ911_19655); NADH-quinone oxidoreductase subunit F: nuoF (OZ911_19660); NADH-quinone oxidoreductase subunit G: nuoG (OZ911_19665); NADH-quinone oxidoreductase subunit H: nuoH (OZ911_19670); NADH-quinone oxidoreductase subunit I: nuoI (OZ911_19675); NADH-quinone oxidoreductase subunit J: nuoJ (OZ911_19680); NADH-quinone oxidoreductase subunit K: nuoK (OZ911_19685); NADH-quinone oxidoreductase subunit L: nuoL (OZ911_19690); NADH-quinone oxidoreductase subunit M: nuoM (OZ911_19695); NADH-quinone oxidoreductase subunit N: nuoN (OZ911_19700); NADH-quinone oxidoreductase subunit C/D: nuoC (OZ911_19650).
  D-Ribose 5-phosphate <=> 5-Phospho-alpha-D-ribose 1-diphosphate. ATP + D-Ribose 5-phosphate <=> AMP + 5-Phospho-alpha-D-ribose 1-diphosphate (R01049, EC 2.7.6.1). Catalysed by ribose-phosphate pyrophosphokinase: OZ911_03755.
  Thiosulfate <=> Sulfate. Thiosulfate + 5 H2O + 8 Ferricytochrome c <=> 2 Sulfate + 8 Ferrocytochrome c + 10 H+ (R10151). Catalysed by sulfur-oxidizing protein SoxY: OZ911_11280.
  2-Oxoadipate <=> Glutaryl-CoA. 2-Oxoadipate + CoA + NAD+ <=> Glutaryl-CoA + CO2 + NADH + H+ (R01933, EC 1.2.1.-). Catalysed by dihydrolipoyl dehydrogenase: lpdA; 2-oxoglutarate dehydrogenase E2 component (dihydrolipoamide succinyltransferase): odhB.
  3-Dehydroshikimate <=> 3,4-Dihydroxybenzoate. 3-Dehydroshikimate <=> 3,4-Dihydroxybenzoate + H2O (R01627, EC 4.2.1.118). Catalysed by 3-dehydroshikimate dehydratase: OZ911_21580; 3-dehydroshikimate dehydratase: OZ911_10440.
  Malonyl-[acyl-carrier protein] + Hexadecanoyl-[acp] <=> 3-Oxostearoyl-[acp]. Hexadecanoyl-[acp] + Malonyl-[acyl-carrier protein] <=> 3-Oxostearoyl-[acp] + Acyl-carrier protein + CO2 (R07762, EC 2.3.1.179, 2.3.1.41). Catalysed by 3-oxoacyl-[acyl-carrier-protein] synthase I: fabB; 3-oxoacyl-[acyl-carrier-protein] synthase II: fabF.
  3-Oxostearoyl-[acp] <=> (3R)-3-Hydroxyoctadecanoyl-[acyl-carrier protein]. 3-Oxostearoyl-[acp] + NADPH + H+ <=> (3R)-3-Hydroxyoctadecanoyl-[acyl-carrier protein] + NADP+ (R07763, EC 1.1.1.100). Catalysed by 3-oxoacyl-[acyl-carrier protein] reductase: OZ911_03130, OZ911_06845, fabG, OZ911_14200, OZ911_17640.
  (3R)-3-Hydroxyoctadecanoyl-[acyl-carrier protein] <=> (2E)-Octadecenoyl-[acp]. (3R)-3-Hydroxyoctadecanoyl-[acyl-carrier protein] <=> (2E)-Octadecenoyl-[acp] + H2O (R07764, EC 2.3.1.-, 4.2.1.-). Catalysed by 3-hydroxyacyl-[acyl-carrier-protein] dehydratase: fabZ.
  Retinol <=> Retinal. Retinol + NAD+ <=> Retinal + NADH + H+ (R02124, EC 1.1.1.1). Catalysed by S-(hydroxymethyl)glutathione dehydrogenase / alcohol dehydrogenase: OZ911_05710; alcohol dehydrogenase, propanol-preferring: adhP (OZ911_18740).
  Links beta-Carotene and Zeaxanthin. beta-Carotene + 4 Reduced ferredoxin + 2 H+ + 2 Oxygen <=> Zeaxanthin + 4 Oxidized ferredoxin + 2 H2O (R09747, EC 1.14.15.24). Catalysed by beta-carotene 3-hydroxylase: OZ911_14710.
  CoA <=> Acyl-carrier protein. CoA + Apo-[acyl-carrier protein] <=> Adenosine 3',5'-bisphosphate + Acyl-carrier protein (R01625, EC 2.7.8.7). Catalysed by enterobactin synthetase component D / holo-[acyl-carrier protein] synthase: OZ911_22230.
  Acyl-carrier protein <=> Pantetheine 4'-phosphate. Acyl-carrier protein + H2O <=> Pantetheine 4'-phosphate + Apo-[acyl-carrier protein] (R01623, EC 3.1.4.14). Catalysed by acyl carrier protein phosphodiesterase: OZ911_23440.
  Pantetheine 4'-phosphate <=> Dephospho-CoA. Dephospho-CoA + H2O <=> Pantetheine 4'-phosphate + AMP (R03036, EC 3.6.1.9). Catalysed by nucleoside triphosphate diphosphatase: mazG (OZ911_05905).
  Acetoacetyl-CoA <=> Acetoacetate. Succinyl-CoA + Acetoacetate <=> Succinate + Acetoacetyl-CoA (R00410, EC 2.8.3.5). Catalysed by 3-oxoacid CoA-transferase subunit A: OZ911_15150; 3-oxoacid CoA-transferase subunit B: OZ911_15145.
  Acetoacetyl-CoA <=> (S)-3-Hydroxybutanoyl-CoA. (S)-3-Hydroxybutanoyl-CoA + NADP+ <=> Acetoacetyl-CoA + NADPH + H+ (R01976, EC 1.1.1.157). Catalysed by 3-hydroxybutyryl-CoA dehydrogenase: paaH, OZ911_17320.
  (S)-3-Hydroxybutanoyl-CoA <=> (R)-3-Hydroxybutanoyl-CoA (R03276, EC 5.1.2.3). Catalysed by 3-hydroxyacyl-CoA dehydrogenase / enoyl-CoA hydratase / 3-hydroxybutyryl-CoA epimerase / enoyl-CoA isomerase: fadB.
  (R)-3-Hydroxybutanoyl-CoA <=> Poly-beta-hydroxybutyrate. n (R)-3-Hydroxybutanoyl-CoA <=> Poly-beta-hydroxybutyrate + n CoA (R04254, EC 2.3.1.304). Catalysed by poly[(R)-3-hydroxyalkanoate] polymerase subunit PhaC: phaC (OZ911_26675), phaC (OZ911_26685).
  Crotonoyl-CoA <=> Butanoyl-CoA. Butanoyl-CoA + NAD+ <=> Crotonoyl-CoA + NADH + H+ (R01171, EC 1.3.1.44). Catalysed by enoyl-[acyl-carrier protein] reductase / trans-2-enoyl-CoA reductase (NAD+): OZ911_24300.
  3-Oxopropanoate <=> beta-Alanine. L-Alanine + 3-Oxopropanoate <=> Pyruvate + beta-Alanine (R00907, EC 2.6.1.18). Catalysed by beta-alanine--pyruvate transaminase: OZ911_03210.
  Propanoyl-CoA <=> Propanoyl phosphate. Propanoyl-CoA + Orthophosphate <=> Propanoyl phosphate + CoA (R00921, EC 2.3.1.8). Catalysed by phosphate acetyltransferase: pta.
  Propanoyl-CoA <=> 2-Methylacetoacetyl-CoA. Propanoyl-CoA + Acetyl-CoA <=> CoA + 2-Methylacetoacetyl-CoA (R00927, EC 2.3.1.16). Catalysed by acetyl-CoA acyltransferase: fadA, OZ911_09445, OZ911_14285, OZ911_14305.
  Propanoyl-CoA <=> Enzyme N6-(S-propyldihydrolipoyl)lysine. Propanoyl-CoA + Enzyme N6-(dihydrolipoyl)lysine <=> CoA + Enzyme N6-(S-propyldihydrolipoyl)lysine (R10998, EC 2.3.1.168). Catalysed by 2-oxoisovalerate dehydrogenase E2 component (dihydrolipoyl transacylase): OZ911_21050.
  Fumarate <=> L-Aspartate. L-Aspartate <=> Fumarate + Ammonia (R00490, EC 4.3.1.1). Catalysed by aspartate ammonia-lyase: aspA (OZ911_28450).
  L-Glutamate <=> L-Glutamine. L-Glutamine + H2O <=> L-Glutamate + Ammonia (R00256, EC 3.5.1.2, 3.5.1.38, 6.3.5.5). Catalysed by glutaminase: glsB (OZ911_17815); carbamoyl-phosphate synthase large subunit: carB; carbamoyl-phosphate synthase small subunit: carA; glutamin-(asparagin-)ase: OZ911_18460.
  2-Oxoglutaramate <=> 2-Oxoglutarate. 2-Oxoglutaramate + H2O <=> 2-Oxoglutarate + Ammonia (R00269, EC 3.5.1.3). Catalysed by omega-amidase: OZ911_04410.
  L-Glutamate <=> D-Glutamate (R00260, EC 5.1.1.3). Catalysed by glutamate racemase: murI (OZ911_03800).
  2-Oxoglutarate <=> L-Glutamate. 2 L-Glutamate + NADP+ <=> L-Glutamine + 2-Oxoglutarate + NADPH + H+ (R00114, EC 1.4.1.13). Catalysed by glutamate synthase (NADPH) large chain: gltB; glutamate synthase (NADPH) small chain: OZ911_27020.
  L-Glutamate <=> (S)-1-Pyrroline-5-carboxylate. (S)-1-Pyrroline-5-carboxylate + NAD+ + 2 H2O <=> L-Glutamate + NADH + H+ (R00707, EC 1.2.1.88). Catalysed by RHH-type transcriptional regulator, proline utilization regulon repressor / proline dehydrogenase / delta 1-pyrroline-5-carboxylate dehydrogenase: putA.
  2-Oxoglutarate <=> L-Glutamate. L-Glutamate + NAD+ + H2O <=> 2-Oxoglutarate + Ammonia + NADH + H+ (R00243, EC 1.4.1.2). Catalysed by glutamate dehydrogenase: OZ911_07795.
  Glyoxylate <=> 2-Hydroxy-3-oxopropanoate. 2 Glyoxylate <=> 2-Hydroxy-3-oxopropanoate + CO2 (R00013, EC 4.1.1.47). Catalysed by tartronate-semialdehyde synthase: gcl (OZ911_16515), gcl (OZ911_20490).
  Glyoxylate <=> Glycolate. Glycolate + NADP+ <=> Glyoxylate + NADPH + H+ (R00465, EC 1.1.1.79). Catalysed by glyoxylate/hydroxypyruvate/2-ketogluconate reductase: OZ911_24060.
  (4R)-4-Hydroxy-2-oxoglutarate <=> L-erythro-4-Hydroxyglutamate. L-erythro-4-Hydroxyglutamate + 2-Oxoglutarate <=> (4R)-4-Hydroxy-2-oxoglutarate + L-Glutamate (R05052, EC 2.6.1.1). Catalysed by aspartate aminotransferase: OZ911_17190.
  L-erythro-4-Hydroxyglutamate <=> L-1-Pyrroline-3-hydroxy-5-carboxylate. L-1-Pyrroline-3-hydroxy-5-carboxylate + NAD+ + 2 H2O <=> L-erythro-4-Hydroxyglutamate + NADH + H+ (R04444, EC 1.2.1.88). Catalysed by RHH-type transcriptional regulator, proline utilization regulon repressor / proline dehydrogenase / delta 1-pyrroline-5-carboxylate dehydrogenase: putA.
  L-erythro-4-Hydroxyglutamate <=> L-1-Pyrroline-3-hydroxy-5-carboxylate. L-1-Pyrroline-3-hydroxy-5-carboxylate + NADP+ + 2 H2O <=> L-erythro-4-Hydroxyglutamate + NADPH + H+ (R04445, EC 1.2.1.88). Catalysed by RHH-type transcriptional regulator, proline utilization regulon repressor / proline dehydrogenase / delta 1-pyrroline-5-carboxylate dehydrogenase: putA.
  L-erythro-4-Hydroxyglutamate <=> L-4-Hydroxyglutamate semialdehyde. L-erythro-4-Hydroxyglutamate + NADH + H+ <=> L-4-Hydroxyglutamate semialdehyde + NAD+ + H2O (R05051, EC 1.2.1.88). Catalysed by RHH-type transcriptional regulator, proline utilization regulon repressor / proline dehydrogenase / delta 1-pyrroline-5-carboxylate dehydrogenase: putA.
  Glyoxylate <=> Glycolate. Glycolate + Acceptor <=> Glyoxylate + Reduced acceptor (R00476, EC 1.1.99.14). Catalysed by glycolate dehydrogenase FAD-linked subunit: glcD; glycolate dehydrogenase FAD-binding subunit: glcE; glycolate dehydrogenase iron-sulfur subunit: glcF.
  Pyridoxine <=> Pyridoxine phosphate. ATP + Pyridoxine <=> ADP + Pyridoxine phosphate (R01909, EC 2.7.1.35). Catalysed by pyridoxine kinase: pdxY (OZ911_28550).
  Hydroxypyruvate <=> 2-Hydroxy-3-oxopropanoate (R01394, EC 5.3.1.22). Catalysed by hydroxypyruvate isomerase: hyi (OZ911_16520), hyi (OZ911_20495).
  Glycine <=> L-Threonine. L-Threonine <=> Glycine + Acetaldehyde (R00751, EC 4.1.2.48). Catalysed by threonine aldolase: OZ911_01715.
  Ammonia <=> Carbamoyl phosphate. ATP + Ammonia + HCO3- <=> ADP + Carbamoyl phosphate + H2O (R00150, EC 2.7.2.2). Catalysed by carbamate kinase: arcC (OZ911_04900).
  Oxaloacetate <=> Pyruvate. Oxaloacetate <=> Pyruvate + CO2 (R00217, EC 4.1.1.112). Catalysed by oxaloacetate decarboxylase: OZ911_23215.
  Pyruvate <=> (S)-Lactate. (S)-Lactate + 2 Ferricytochrome c <=> Pyruvate + 2 Ferrocytochrome c + 2 H+ (R00196, EC 1.1.2.3). Catalysed by L-lactate dehydrogenase (cytochrome): lldD (OZ911_24915).
  Acetate <=> Acetyl adenylate. ATP + Acetate <=> Diphosphate + Acetyl adenylate (R00316, EC 6.2.1.1). Catalysed by acetyl-CoA synthetase: OZ911_09275, acs.
  Acetyl adenylate <=> Acetyl-CoA. Acetyl adenylate + CoA <=> AMP + Acetyl-CoA (R00236, EC 6.2.1.1). Catalysed by acetyl-CoA synthetase: OZ911_09275, acs.
  Acetaldehyde <=> Acetate. Acetaldehyde + NAD+ + H2O <=> Acetate + NADH + H+ (R00710, EC 1.2.1.3). Catalysed by aldehyde dehydrogenase (NAD+): OZ911_17030.
  Acetaldehyde <=> Acetate. Acetaldehyde + NADP+ + H2O <=> Acetate + NADPH + H+ (R00711, EC 1.2.1.-). Catalysed by aldehyde dehydrogenase: OZ911_02950, OZ911_11295.
  Acetaldehyde <=> Phosphonoacetaldehyde. Phosphonoacetaldehyde + H2O <=> Acetaldehyde + Orthophosphate (R00747, EC 3.11.1.1). Catalysed by phosphonoacetaldehyde hydrolase: OZ911_09250.
  D-Ribose 1,5-bisphosphate <=> 5-Phospho-alpha-D-ribose 1-diphosphate. D-Ribose 1,5-bisphosphate + ATP <=> 5-Phospho-alpha-D-ribose 1-diphosphate + ADP (R06836, EC 2.7.4.23). Catalysed by ribose 1,5-bisphosphokinase: phnN (OZ911_21090).
